Cardiolipin Biosynthesis CL(i-14:0/i-17:0/a-13:0/i-24:0)[rac] (PW549894)

Organism: Mus musculus
Category: Metabolic
Propagated by homology from PW477045

Summary
Cardiolipin (CL) is an important component of the inner mitochondrial membrane where it constitutes about 20% of the total lipid composition. It is essential for the optimal function of numerous enzymes that are involved in mitochondrial energy metabolism (Wikipedia). Cardiolipin biosynthesis occurs mainly in the mitochondria, but there also exists an alternative synthesis route for CDP-diacylglycerol that takes place in the endoplasmic reticulum. This second route may supplement this pathway. All membrane-localized enzymes are coloured dark green in the image. First, dihydroxyacetone phosphate (or glycerone phosphate) from glycolysis is used by the cytosolic enzyme glycerol-3-phosphate dehydrogenase [NAD(+)] to synthesize sn-glycerol 3-phosphate. Second, the mitochondrial outer membrane enzyme glycerol-3-phosphate acyltransferase esterifies an acyl-group to the sn-1 position of sn-glycerol 3-phosphate to form 1-acyl-sn-glycerol 3-phosphate (lysophosphatidic acid or LPA). Third, the enzyme 1-acyl-sn-glycerol-3-phosphate acyltransferase converts LPA into phosphatidic acid (PA or 1,2-diacyl-sn-glycerol 3-phosphate) by esterifying an acyl-group to the sn-2 position of the glycerol backbone. PA is then transferred to the inner mitochondrial membrane to continue cardiolipin synthesis. Fourth, magnesium-dependent phosphatidate cytidylyltransferase catalyzes the conversion of PA into CDP-diacylglycerol. Fifth, CDP-diacylglycerol--glycerol-3-phosphate 3-phosphatidyltransferase synthesizes phosphatidylglycerophosphate (PGP). Sixth, phosphatidylglycerophosphatase and protein-tyrosine phosphatase dephosphorylates PGP to form phosphatidylglycerol (PG). Last, cardiolipin synthase catalyzes the synthesis of cardiolipin by transferring a phosphatidyl group from a second CDP-diacylglycerol to PG. It requires a divalent metal cation cofactor.

Proteins
Glycerol-3-phosphate dehydrogenase [NAD(+)], cytoplasmic (Gpd1, P13707); Glycerol-3-phosphate dehydrogenase [NAD(+)], cytoplasmic (Gpd1, Q5DTS5); 1-Acyl-sn-glycerol-3-phosphate acyltransferase epsilon (Agpat5, Q9D1E8); 1-acyl-sn-glycerol-3-phosphate acyltransferase epsilon (Agpat5, Q8CGN6); Phosphatidate cytidylyltransferase 2 (Cds2, Q99L43); Phosphatidate cytidylyltransferase 2 (Cds2, Q6NSU1); CDP-diacylglycerol--glycerol-3-phosphate 3-phosphatidyltransferase, mitochondrial (Pgs1, Q8BHF7); CDP-diacylglycerol--glycerol-3-phosphate 3-phosphatidyltransferase, mitochondrial (Pgs1, Q8R4R7); Phosphatidylglycerophosphatase and protein-tyrosine phosphatase 1 (Ptpmt1, Q66GT5); Phosphatidylglycerophosphatase and protein-tyrosine phosphatase 1 (Ptpmt1, Q9D622); Glycerol-3-phosphate acyltransferase; Cardiolipin synthase

Genes in the diagram
Gpam, Crls1

Metabolites
CDP-DG(a-13:0/i-24:0); CDP-DG(i-14:0/i-17:0); Coenzyme A; Cytidine monophosphate; Cytidine triphosphate; Dihydroxyacetone phosphate; Glycerol 3-phosphate; Hydrogen Ion; Isoheptadecanoyl-CoA; Isotetradecanoyl-CoA; LysoPA(i-14:0/0:0); NAD; NADH; PA(i-14:0/i-17:0); PG(16:0/16:0); PGP(i-14:0/i-17:0); Phosphate; Pyrophosphate; Water

Reactions among these elements
1. Dihydroxyacetone phosphate + NADH => Glycerol 3-phosphate + NAD; enzyme: Glycerol-3-phosphate dehydrogenase [NAD(+)], cytoplasmic (Gpd1)
2. Isotetradecanoyl-CoA + Glycerol 3-phosphate => Coenzyme A + LysoPA(i-14:0/0:0); enzyme: Glycerol-3-phosphate acyltransferase
3. LysoPA(i-14:0/0:0) + Isoheptadecanoyl-CoA => PA(i-14:0/i-17:0) + Coenzyme A; enzyme: 1-Acyl-sn-glycerol-3-phosphate acyltransferase epsilon
4. Cytidine triphosphate + PA(i-14:0/i-17:0) => Pyrophosphate + CDP-DG(i-14:0/i-17:0); enzyme: Phosphatidate cytidylyltransferase 2
5. CDP-DG(i-14:0/i-17:0) + Glycerol 3-phosphate => PGP(i-14:0/i-17:0) + Cytidine monophosphate; enzyme: CDP-diacylglycerol--glycerol-3-phosphate 3-phosphatidyltransferase, mitochondrial